AGORA2 Salmonella enterica subsp enterica serovar Montevideo str 366867: Heme synthesis
Organism: Salmonella enterica subsp enterica serovar Montevideo str 366867
9 reactions and 11 genes.

1. Ferrochelatase, Cytosol (FCLTc)
   Fe2+ + Protoporphyrin => 2 proton + Protoheme  (cytosol)
   Genes: SEEM867_RS02145

2. Heme O synthase (HEMEOS), EC 2.5.1.-
   Farnesyl diphosphate + Water + Protoheme => Heme O + Diphosphate  (cytosol)
   Genes: SEEM867_RS01900

3. glutamate-1-semialdehyde aminotransferase (G1SAT), EC 5.4.3.8
   L-Glutamate 1-semialdehyde <=> 5-Amino-4-oxopentanoate  (cytosol)
   Genes: SEEM867_RS17070

4. Porphobilinogen Synthase (PPBNGS), EC 4.2.1.24
   2 5-Amino-4-oxopentanoate => 2 Water + proton + Porphobilinogen  (cytosol)
   Genes: SEEM867_RS01580

5. Hydroxymethylbilane Synthase (HMBS), EC 2.5.1.61, 4.3.1.8
   Water + 4 Porphobilinogen => Hydroxymethylbilane + 4 Ammonium  (cytosol)
   Genes: SEEM867_RS00240

6. Uroporphyrinogen-Iii Synthase (UPP3S), EC 4.2.1.75
   Hydroxymethylbilane => Water + Uroporphyrinogen III  (cytosol)
   Genes: (SEEM867_RS00235 or WP_000025502.1) or (WP_000107081.1 or SEEM867_RS01570)

7. Uroporphyrinogen Decarboxylase (Uroporphyrinogen Iii) (UPPDC1), EC 4.1.1.37
   4 proton + Uroporphyrinogen III => 4 Carbon dioxide + Coproporphyrinogen III  (cytosol)
   Genes: SEEM867_RS00505

8. Coproporphyrinogen Oxidase (O2 Required) (CPPPGO), EC 1.3.3.3
   Coproporphyrinogen III + 2 proton + O2 => 2 Carbon dioxide + 2 Water + Protoporphyrinogen IX  (cytosol)
   Genes: SEEM867_RS13800

9. uroporphyrinogen decarboxylase (uroporphyrinogen I) (UPPDC2b), EC 4.1.1.37
   UroporphyrinogenI + 4 proton => 4 Carbon dioxide + Coproporphyrinogen I  (cytosol)
   Genes: SEEM867_RS00505

Genes: SEEM867_RS13800, SEEM867_RS02145, SEEM867_RS17070, SEEM867_RS01900, SEEM867_RS00240, SEEM867_RS01580, SEEM867_RS00235, WP_000025502.1, WP_000107081.1, SEEM867_RS01570, SEEM867_RS00505